AGORA2 Helicobacter pylori HP250AFiV: Glutamate metabolism
Organism: Helicobacter pylori HP250AFiV
7 reactions and 8 genes.
Reactions are grouped by the subsystem they have in other AGORA2 strains.

reaction | equation | compartment | EC | gene rule | PMID
glutamate racemase | D-Glutamate <=> L-glutamate | cytoplasm | 5.1.1.3 | 1159068.3.1399.peg | -
ATP:L-glutamate 1-phosphotransferase | ATP + L-glutamate + H+ <=> ADP + L-Glutamyl 1-phosphate | cytoplasm | - | WP_000879978.1 or HMPREF1440_RS04365 | -
Glutamine Synthetase | ATP + L-glutamate + Ammonium => ADP + L-glutamine + H+ + phosphate | cytoplasm | 6.3.1.2 | 1159068.3.1121_18.peg | -
Glutamate Decarboxylase | L-glutamate + H+ => 4-Aminobutanoate + CO2 | cytoplasm | 4.1.1.15 | WP_001949206.1 or HMPREF1440_RS08570 | -
glutamate dehydrogenase (NADP) | L-glutamate + H2O + NADP+ <=> 2-Oxoglutarate + H+ + NADPH + Ammonium | cytoplasm | 1.4.1.4 | 1159068.3.420_8.peg | -
1-pyrroline-5-carboxylate dehydrogenase | 1-Pyrroline-5-carboxylate + 2 H2O + NAD+ => L-glutamate + H+ + NADH | cytoplasm | 1.5.1.12 | HMPREF1440_RS03285 | -
1-pyrroline-5-carboxylate dehydrogenase | L-Glutamate 5-semialdehyde + H2O + NAD+ => L-glutamate + 2 H+ + NADH | cytoplasm | 1.5.1.12 | HMPREF1440_RS03285 | -